One subsystem of Aquifex_aeolicus_VF5_SEED_model (yw595/SEED), a genome-scale metabolic model of Aquifex aeolicus VF5: 15 reactions and 7 genes.

1. ATP:dTMP phosphotransferase, EC 2.7.4.9
   ATP + dTMP <=> ADP + dTDP  (cytosol)
   Genes: peg.677

2. ATP:nucleoside-diphosphate phosphatransferase, EC 2.7.4.6
   ATP + dTDP <=> ADP + TTP  (cytosol)
   Genes: peg.1108

3. ATP:CMP phosphotransferase, EC 2.7.4.14, 2.7.4.25
   ATP + CMP <=> ADP + CDP  (cytosol)
   Genes: peg.1491

4. ATP:nucleoside-diphosphate phosphatransferase, EC 2.7.4.6
   ATP + CDP <=> ADP + CTP  (cytosol)
   Genes: peg.1108

5. UTP:ammonia ligase(ADP-forming), EC 6.3.4.2
   ATP + NH3 + UTP <=> ADP + Phosphate + CTP + 2 H+  (cytosol)
   Genes: peg.932

6. CTP aminohydrolase, EC 3.5.4.13
   H2O + CTP + H+ => NH3 + UTP  (cytosol)
   Genes: peg.1119

7. UTP:ammonia ligase(ADP-forming), EC 6.3.4.2
   H2O + ATP + L-Glutamine + UTP => ADP + Phosphate + L-Glutamate + CTP + 2 H+  (cytosol)
   Genes: peg.932

8. ATP:nucleoside-diphosphate phosphatransferase, EC 2.7.4.6
   ATP + UDP <=> ADP + UTP  (cytosol)
   Genes: peg.1108

9. ATP:nucleoside-diphosphate phosphatransferase, EC 2.7.4.6
   ATP + IDP <=> ADP + ITP  (cytosol)
   Genes: peg.1108

10. TRDR, EC 1.8.1.9
   NADPH + H+ + trdox <=> NADP + trdrd  (cytosol)
   Genes: peg.365

11. ATP:CMP phosphotransferase, EC 2.7.4.14, 2.7.4.25
   ATP + dCMP <=> ADP + dCDP  (cytosol)
   Genes: peg.1491

12. ATP:nucleoside-diphosphate phosphatransferase, EC 2.7.4.6
   ATP + dCDP <=> ADP + dCTP  (cytosol)
   Genes: peg.1108

13. dCTP aminohydrolase, EC 3.5.4.13
   H2O + H+ + dCTP => NH3 + dUTP  (cytosol)
   Genes: peg.1119

14. ATP:nucleoside-diphosphate phosphatransferase, EC 2.7.4.6
   ATP + dUDP <=> ADP + dUTP  (cytosol)
   Genes: peg.1108

15. UMP:pyrophosphate phosphoribosyltransferase, EC 2.4.2.9
   Uracil + PRPP => PPi + UMP  (cytosol)
   Genes: peg.1498

Genes: peg.677, peg.1491, peg.1108, peg.365, peg.1119, peg.932, peg.1498

Subsystem: pyrimidine conversions